One subsystem of Path2Models BMID000000142192, a genome-scale metabolic model of Shewanella baltica BA175: 24 reactions and 14 genes.
The model assigns no subsystems; reactions are grouped by the KEGG pathway of their KEGG reaction, so a group may be only a fragment of its pathway. Arrows are two-way because the pipeline did not curate directions.

- H2O + citraconate(2-) ⇌ D-erythro-3-methylmalate(2-) in the intracellular. R03898 (EC 4.2.1.35), encoded by Sbal175_3851 or Sbal175_3852.
- NADH(2-) + CO(2) + 2-oxobutanoate ⇌ D-erythro-3-methylmalate(2-) + NAD(+) in the intracellular. (2R,3S)-3-methylmalate:NAD+ oxidoreductase (EC 1.1.1.85, 1.1.1.n5), encoded by Sbal175_3853.
- H(+) + NADH(2-) + NH4(+) + 4-methyl-2-oxopentanoate ⇌ L-leucine zwitterion + H2O + NAD(+) in the intracellular. L-leucine:NAD+ oxidoreductase (deaminating) (EC 1.4.1.9), encoded by Sbal175_1895 or Sbal175_0358.
- 4-methyl-2-oxopentanoate + L-glutamate ⇌ L-leucine zwitterion + 2-oxoglutarate in the intracellular. L-Leucine:2-oxoglutarate aminotransferase (EC 2.6.1.42, 2.6.1.6, 2.6.1.67), encoded by Sbal175_0358 or Sbal175_1895.
- 3-methyl-2-oxobutanoate + L-glutamate ⇌ L-valine zwitterion + 2-oxoglutarate in the intracellular. L-Valine:2-oxoglutarate aminotransferase (EC 2.6.1.42, 2.6.1.6), encoded by Sbal175_0358 or Sbal175_1895 or Sbal175_2283.
- 2-oxoglutarate + L-isoleucine zwitterion ⇌ (S)-3-methyl-2-oxovalerate + L-glutamate in the intracellular. L-Isoleucine:2-oxoglutarate aminotransferase (EC 2.6.1.42, 2.6.1.67), encoded by Sbal175_0358 or Sbal175_1895.
- H2O + (S)-3-methyl-2-oxovalerate ⇌ (2R,3R)-2,3-dihydroxy-3-methylpentanoate in the intracellular. (R)-2,3-Dihydroxy-3-methylpentanoate hydro-lyase (EC 4.2.1.9), encoded by Sbal175_0379.
- H(+) + (R)-3-hydroxy-3-methyl-2-oxopentanoate + NADPH ⇌ (2R,3R)-2,3-dihydroxy-3-methylpentanoate + NADP(+) in the intracellular. (R)-2,3-Dihydroxy-3-methylpentanoate:NADP+ oxidoreductase (isomerizing) (EC 1.1.1.86), encoded by Sbal175_0376.
- H(+) + 3-hydroxy-3-methyl-2-oxobutanoate + NADPH ⇌ NADP(+) + 2,3-dihydroxy-3-methylbutanoate in the intracellular. (R)-2,3-Dihydroxy-3-methylbutanoate:NADP+ oxidoreductase (isomerizing) (EC 1.1.1.86), encoded by Sbal175_0376.
- 2,3-dihydroxy-3-methylbutanoate ⇌ H2O + 3-methyl-2-oxobutanoate in the intracellular. 2,3-Dihydroxy-3-methylbutanoate hydro-lyase (EC 4.2.1.9), encoded by Sbal175_0379.
- H2O + acetyl-CoA(4-) + 3-methyl-2-oxobutanoate ⇌ H(+) + CoA + (2S)-2-isopropylmalate(2-) in the intracellular. acetyl-CoA:3-methyl-2-oxobutanoate C-acetyltransferase (thioester-hydrolysing, carboxymethyl-forming) (EC 2.3.3.13, 4.1.3.12), encoded by Sbal175_3854.
- (2S)-2-isopropylmalate(2-) ⇌ 2-isopropylmaleate(2-) + H2O in the intracellular. 2-Isopropylmalate hydro-lyase (EC 4.2.1.33), encoded by Sbal175_3851 or Sbal175_3852.
- (2R,3S)-3-isopropylmalate(2-) ⇌ 2-isopropylmaleate(2-) + H2O in the intracellular. 3-Isopropylmalate hydro-lyase (EC 4.2.1.33), encoded by Sbal175_3851 or Sbal175_3852.
- 3-methyl-2-oxobutanoate + L-alanine zwitterion ⇌ L-valine zwitterion + pyruvate in the intracellular. L-Valine:pyruvate aminotransferase (EC 2.6.1.66), encoded by Sbal175_2283 or Sbal175_0358 or Sbal175_1895.
- H(+) + 2-oxobutanoate + pyruvate ⇌ (S)-2-hydroxy-2-ethyl-3-oxobutanoate + CO(2) in the intracellular. pyruvate:2-oxobutanoate acetaldehydetransferase (decarboxylating) (EC 2.2.1.6, 4.1.3.18), encoded by Sbal175_0377 or Sbal175_0378 or Sbal175_1996 or Sbal175_1997.
- (S)-2-hydroxy-2-ethyl-3-oxobutanoate ⇌ (R)-3-hydroxy-3-methyl-2-oxopentanoate in the intracellular. (S)-2-Aceto-2-hydroxybutanoate:NADP+ oxidoreductase (isomerizing) (EC 1.1.1.86, 5.4.99.3), encoded by Sbal175_0376.
- H(+) + 2 pyruvate ⇌ CO(2) + 2-acetyllactate in the intracellular. pyruvate:pyruvate acetaldehydetransferase (decarboxylating) (EC 2.2.1.6, 4.1.3.18), encoded by Sbal175_0377 or Sbal175_0378 or Sbal175_1996 or Sbal175_1997.
- 3-hydroxy-3-methyl-2-oxobutanoate ⇌ 2-acetyllactate in the intracellular. 2-Acetolactate methylmutase (EC 1.1.1.86, 5.4.99.3), encoded by Sbal175_0376.
- H(+) + (2S)-2-isopropyl-3-oxosuccinate(2-) ⇌ CO(2) + 4-methyl-2-oxopentanoate in the intracellular. R01652 (EC 1.1.1.85), encoded by Sbal175_3853.
- H(+) + NADH(2-) + NH4(+) + 3-methyl-2-oxobutanoate ⇌ L-valine zwitterion + H2O + NAD(+) in the intracellular. L-Valine:NAD+ oxidoreductase(deaminating) (EC 1.4.1.23, 1.4.1.9), encoded by Sbal175_1895 or Sbal175_0358 or Sbal175_2283.
- H(+) + NADH(2-) + (2S)-2-isopropyl-3-oxosuccinate(2-) ⇌ NAD(+) + (2R,3S)-3-isopropylmalate(2-) in the intracellular. 3-Isopropylmalate:NAD+ oxidoreductase (EC 1.1.1.85), encoded by Sbal175_3853.
- H2O + L-isoleucine zwitterion + NAD(+) ⇌ H(+) + NADH(2-) + NH4(+) + (S)-3-methyl-2-oxovalerate in the intracellular. L-Isoleucine:NAD+ oxidoreductase(deaminating) (EC 1.4.1.9), encoded by Sbal175_1895 or Sbal175_0358.
- NH4(+) + 2-oxobutanoate ⇌ L-threonine zwitterion in the intracellular. L-threonine ammonia-lyase (2-oxobutanoate-forming) (EC 4.3.1.19), encoded by Sbal175_0380.
- H2O + citraconate(2-) ⇌ D-citramalate(2-) in the intracellular. (R)-2-Methylmalate hydro-lyase (EC 4.2.1.35), encoded by Sbal175_3851 or Sbal175_3852.

Genes: Sbal175_0380, Sbal175_1895, Sbal175_0358, Sbal175_2283, Sbal175_3851, Sbal175_3852, Sbal175_3853, Sbal175_0376, Sbal175_3854, Sbal175_0379, Sbal175_0377, Sbal175_0378, Sbal175_1996, Sbal175_1997

Subsystem: Valine, leucine and isoleucine biosynthesis